Organism: Mus musculus
Category: Metabolite Pathway / Metabolic
Propagated by homology from PW021944

Description
A triglyceride (TG, triacylglycerol, TAG, or triacylglyceride) is an ester derived from glycerol and three fatty acids. Triglycerides are the main constituents of body fat in humans and other animals, as well as vegetable fat. They are also present in the blood to enable the bidirectional transference of adipose fat and blood glucose from the liver, and are a major component of human skin oils. (Wikipedia) De novo biosynthesis of triglycerides is also known as the phosphatidic acid pathway, and it is mainly associated with the liver and adipose tissue. All membrane-localized enzymes are coloured dark green in the image. First, dihydroxyacetone phosphate (or glycerone phosphate) from glycolysis is used by the cytosolic enzyme glycerol-3-phosphate dehydrogenase [NAD(+)] to synthesize sn-glycerol 3-phosphate. Second, the mitochondrial outer membrane enzyme glycerol-3-phosphate acyltransferase esterifies an acyl-group to the sn-1 position of sn-glycerol 3-phosphate to form 1-acyl-sn-glycerol 3-phosphate (lysophosphatidic acid or LPA). The next three steps are localized to the endoplasmic reticulum membrane. The enzyme 1-acyl-sn-glycerol-3-phosphate acyltransferase converts LPA into phosphatidic acid (1,2-diacyl-sn-glycerol 3-phosphate) by esterifying an acyl-group to the sn-2 position of the glycerol backbone. Next, magnesium-dependent phosphatidate phosphatase catalyzes the conversion of phosphatidic acid into diacylglycerol. Last, the enzyme diacylglycerol O-acyltransferase synthesizes triacylglycerol from diacylglycerol and a fatty acyl-CoA.

Proteins
Glycerol-3-phosphate dehydrogenase [NAD(+)], cytoplasmic (Gpd1, P13707); Glycerol-3-phosphate dehydrogenase [NAD(+)], cytoplasmic (Gpd1, Q5DTS5); Glycerol-3-phosphate acyltransferase; 1-acyl-sn-glycerol-3-phosphate acyltransferase

Genes in the diagram
Gpam, Agpat1, Lpin1, Dgat1

Metabolites
Coenzyme A; DG(14:1(9Z)/18:3(9Z,12Z,15Z)/0:0); Dihydroxyacetone phosphate; Glycerol 3-phosphate; Hydrogen Ion; LysoPA(14:1(9Z)/0:0); Myristoleoyl-CoA; NAD; NADH; PA(14:1(9Z)/18:3(9Z,12Z,15Z)); Phosphate; TG(14:1(9Z)/18:3(9Z,12Z,15Z)/18:3(6Z,9Z,12Z)); Water; α-Linolenoyl-CoA; γ-Linolenoyl-CoA

Reactions among these elements
1. Dihydroxyacetone phosphate + NADH => Glycerol 3-phosphate + NAD; catalysed by Glycerol-3-phosphate dehydrogenase [NAD(+)], cytoplasmic (Gpd1)
2. Myristoleoyl-CoA + Glycerol 3-phosphate => Coenzyme A + LysoPA(14:1(9Z)/0:0); catalysed by Glycerol-3-phosphate acyltransferase (Gpam)
3. LysoPA(14:1(9Z)/0:0) + α-Linolenoyl-CoA => Coenzyme A + PA(14:1(9Z)/18:3(9Z,12Z,15Z)); catalysed by 1-Acyl-sn-glycerol-3-phosphate acyltransferase (Agpat2)
4. PA(14:1(9Z)/18:3(9Z,12Z,15Z)) + Water => DG(14:1(9Z)/18:3(9Z,12Z,15Z)/0:0) + Phosphate; catalysed by Phosphatidate phosphatase (Lpin1)
5. DG(14:1(9Z)/18:3(9Z,12Z,15Z)/0:0) + γ-Linolenoyl-CoA => TG(14:1(9Z)/18:3(9Z,12Z,15Z)/18:3(6Z,9Z,12Z)) + Coenzyme A; catalysed by Diacylglycerol O-acyltransferase

References
PMID 3027100, PMID 3755721, PMID 3015943, PMID 1721057, PMID 16682971, PMID 16141072, PMID 9299423, PMID 14656967, PMID 15367102, PMID 11792863, PMID 11138012, PMID 9789033

Pathway: De Novo Triacylglycerol Biosynthesis TG(14:1(9Z)/18:3(9Z,12Z,15Z)/18:3(6Z,9Z,12Z)) (SMP0135182, PW136850)